One subsystem of 115544.0 (lanl/friendlyNets), a genome-scale metabolic model of Parasporobacterium paucivorans: 5 reactions and 3 genes.
The model file names no subsystems; reactions are grouped by the subsystem or pathway that their identifiers have in BiGG, VMH, KEGG or MetaCyc, so a group may be only a fragment of its pathway.

1. ATP:pyridoxal 5'-phosphotransferase, EC 2.7.1.35
   Pyridoxal + ATP → Pyridoxal phosphate + ADP + H+  (cytosol)
   Genes: SHI36517.1

2. O-Phospho-4-hydroxy-L-threonine phospho-lyase (adding water), EC 4.2.3.1
   4-(Phosphonooxy)-threonine + H2O → 4-Hydroxy-L-threonine + Phosphate  (cytosol)
   Genes: SHJ04974.1

3. ATP:pyridoxine 5'-phosphotransferase, EC 2.7.1.-, 2.7.1.35
   Pyridoxol + ATP → Pyridoxine phosphate + ADP + H+  (cytosol)
   Genes: SHI36517.1

4. ATP:pyridoxal 5'-phosphotransferase, EC 2.7.1.35
   PM + ATP → Pyridoxamine phosphate + ADP + H+  (cytosol)
   Genes: SHI36517.1

5. O-Phospho-4-hydroxy-L-threonine:2-oxoglutarate aminotransferase, EC 2.6.1.52
   2-Oxoglutarate + 4-(Phosphonooxy)-threonine ⇌ 2-Oxo-3-hydroxy-4-phosphobutanoate + L-Glutamate  (cytosol)
   Genes: SHI55638.1

Genes: SHI36517.1, SHJ04974.1, SHI55638.1

Subsystem: Vitamin B6 metabolism